One subsystem of metannogen (qiqiguana/candor), a genome-scale metabolic model of an organism or community that the file does not name: 5 reactions.
The model file names no subsystems; reactions are grouped by the subsystem or pathway that their identifiers have in BiGG, VMH, KEGG or MetaCyc, so a group may be only a fragment of its pathway.

1. 3 Butyn 1 al:NAD+ oxidoreductase
   3 Butyn 1 al + NAD+ + H2O <=> NADH + H+ + 3_Butynoate  (cytosol)

2. 3 Butyn 1 al:NAD+ oxidoreductase
   3 Butyn 1 al + NAD+ + H2O <=> NADH + H+ + 3_Butynoate  (mitochondrium)

3. Acetoacetate:CoA ligase AMP forming
   ATP + CoA + Acetoacetate => AMP + Diphosphate + Acetoacetyl_CoA  (cytosol)

4. Acetoacetate:CoA ligase AMP forming
   ATP + CoA + Acetoacetate => AMP + Diphosphate + Acetoacetyl_CoA  (mitochondrium)

5. Butanoate:CoA ligase AMP forming
   ATP + CoA + Butanoic_acid <=> AMP + Diphosphate + Butanoyl_CoA  (mitochondrium)

Subsystem: Butanoate metabolism